Glycerophospholipid metabolism in Arthrobacter sp. Leaf145
Subsystem of Arthrobacter_sp__Leaf145_SEED_model (roschlec/phdproject), a genome-scale metabolic model of Arthrobacter sp. Leaf145. It holds 8 reactions and 9 genes.
The model file names no subsystems; reactions are grouped by the subsystem or pathway that their identifiers have in BiGG, VMH, KEGG or MetaCyc, so a group may be only a fragment of its pathway.

- H2O + Serine phosphoethanolamine ⇌ L-Serine + H+ + Phosphoethanolamine in the cytosol_0. Serine-phosphoethanolamine ethanolaminephosphohydrolase (EC 3.1.4.13), encoded by fig|1736274.4.peg.3646.
- CTP + Phosphoethanolamine ⇌ PPi + CDPethanolamine in the cytosol_0. CTP:ethanolamine-phosphate cytidylyltransferase (EC 2.7.7.14), encoded by fig|1736274.4.peg.3117.
- H2O + Glycerophosphocholine → H+ + Glycerol-3-phosphate + Choline in the cytosol_0. sn-Glycero-3-phosphocholine glycerophosphohydrolase (EC 3.1.4.2, 3.1.4.46), encoded by fig|1736274.4.peg.3866 or fig|1736274.4.peg.1835 or fig|1736274.4.peg.3424.
- NADP + Glycerol-3-phosphate ⇌ NADPH + H+ + Glycerone-phosphate in the cytosol_0. sn-Glycerol-3-phosphate:NADP+ 2-oxidoreductase (EC 1.1.1.94), encoded by fig|1736274.4.peg.888 or fig|1736274.4.peg.888.
- NAD + Glycerol-3-phosphate ⇌ NADH + H+ + Glycerone-phosphate in the cytosol_0. sn-Glycerol-3-phosphate:NAD+ 2-oxidoreductase (EC 1.1.1.8, 1.1.1.94), encoded by fig|1736274.4.peg.888 or fig|1736274.4.peg.888.
- FAD + H+ + Glycerol-3-phosphate ⇌ Glycerone-phosphate + FADH2 in the cytosol_0. sn-Glycerol-3-phosphate:(acceptor) 2-oxidoreductase (EC 1.1.5.3, 1.1.99.5), encoded by fig|1736274.4.peg.3015 or fig|1736274.4.peg.488.
- H2O + Glycerophosphoethanolamine → H+ + Glycerol-3-phosphate + Aminoethanol in the cytosol_0. sn-Glycero-3-phosphoethanolamine glycerophosphohydrolase (EC 3.1.4.2, 3.1.4.46), encoded by fig|1736274.4.peg.1835 or fig|1736274.4.peg.3424 or fig|1736274.4.peg.3866.
- Aminoethanol → NH3 + Acetaldehyde in the cytosol_0. ethanolamine ammonia lyase acetaldehyde forming (EC 4.3.1.7), encoded by fig|1736274.4.peg.1597.

Genes: fig|1736274.4.peg.1597, fig|1736274.4.peg.888, fig|1736274.4.peg.3646, fig|1736274.4.peg.3866, fig|1736274.4.peg.1835, fig|1736274.4.peg.3424, fig|1736274.4.peg.3117, fig|1736274.4.peg.3015, fig|1736274.4.peg.488